Thiamine metabolism - Serratia fonticola DSM 4576
KEGG pathway sfw00730
Organism: Serratia fonticola DSM 4576 (Prokaryotes > Bacteria > Enterobacteria > Serratia)
Genes are placed on KEGG's reference pathway by orthology. The organism may not use every step.
Class: Metabolism > Metabolism of cofactors and vitamins

## Thiamine biosynthesis, prokaryotes, AIR (+ DXP/tyrosine) => TMP/TPP (module M00127, complete in this genome)
1. Sulfur-carrier protein => Adenylyl-[sulfur-carrier protein]. Sulfur-carrier protein + ATP <=> Adenylyl-[sulfur-carrier protein] + Diphosphate (R07459, EC 2.7.7.73). Catalysed by sulfur carrier protein ThiS adenylyltransferase: WN53_09940.
2. Adenylyl-[sulfur-carrier protein] => Thiocarboxy-[sulfur-carrier protein]. [Enzyme]-S-sulfanylcysteine + Adenylyl-[sulfur-carrier protein] + Reduced acceptor <=> AMP + Thiocarboxy-[sulfur-carrier protein] + [Enzyme]-cysteine + Acceptor (R07461, EC 2.8.1.4). Catalysed by tRNA uracil 4-sulfurtransferase: WN53_14225.
3. New starting compound: L-Tyrosine => Iminoglycine. L-Tyrosine + S-Adenosyl-L-methionine + Reduced acceptor <=> Iminoglycine + 4-Cresol + 5'-Deoxyadenosine + L-Methionine + Acceptor (R10246, EC 4.1.99.19). Catalysed by 2-iminoacetate synthase: thiH (WN53_09925).
4. 1-Deoxy-D-xylulose 5-phosphate + Iminoglycine + Thiocarboxy-[sulfur-carrier protein] => 2-[(2R,5Z)-2-Carboxy-4-methylthiazol-5(2H)-ylidene]ethyl phosphate. 1-Deoxy-D-xylulose 5-phosphate + Iminoglycine + Thiocarboxy-[sulfur-carrier protein] <=> 2-[(2R,5Z)-2-Carboxy-4-methylthiazol-5(2H)-ylidene]ethyl phosphate + Sulfur-carrier protein + 2 H2O (R10247, EC 2.8.1.10). Catalysed by thiazole synthase: WN53_09930.
5. 2-[(2R,5Z)-2-Carboxy-4-methylthiazol-5(2H)-ylidene]ethyl phosphate => 2-(2-Carboxy-4-methylthiazol-5-yl)ethyl phosphate. Reaction R09977. No gene is listed for this step.
6. New starting compound: Aminoimidazole ribotide => 4-Amino-2-methyl-5-(phosphooxymethyl)pyrimidine. Aminoimidazole ribotide + S-Adenosyl-L-methionine <=> 4-Amino-2-methyl-5-(phosphooxymethyl)pyrimidine + 5'-Deoxyadenosine + L-Methionine + Formate + CO (R03472, EC 4.1.99.17). Catalysed by phosphomethylpyrimidine synthase: WN53_09950.
7. 4-Amino-2-methyl-5-(phosphooxymethyl)pyrimidine => 4-Amino-5-hydroxymethyl-2-methylpyrimidine diphosphate. ATP + 4-Amino-2-methyl-5-(phosphooxymethyl)pyrimidine <=> ADP + 4-Amino-5-hydroxymethyl-2-methylpyrimidine diphosphate (R04509, EC 2.7.4.7). Catalysed by hydroxymethylpyrimidine/phosphomethylpyrimidine kinase: WN53_00565.
8. 4-Amino-5-hydroxymethyl-2-methylpyrimidine diphosphate + 2-(2-Carboxy-4-methylthiazol-5-yl)ethyl phosphate => Thiamin monophosphate. 4-Amino-5-hydroxymethyl-2-methylpyrimidine diphosphate + 2-(2-Carboxy-4-methylthiazol-5-yl)ethyl phosphate <=> Thiamin monophosphate + Diphosphate + CO2 (R10712, EC 2.5.1.3). Catalysed by thiamine-phosphate pyrophosphorylase: WN53_09945.
9. Thiamin monophosphate => Thiamin diphosphate. ATP + Thiamin monophosphate <=> ADP + Thiamin diphosphate (R00617, EC 2.7.4.16). Catalysed by thiamine-monophosphate kinase: WN53_14200.

## Thiamine salvage pathway, HMP/HET => TMP (module M00899, complete in this genome)
1. 5-(2-Hydroxyethyl)-4-methylthiazole => 4-Methyl-5-(2-phosphooxyethyl)thiazole. ATP + 5-(2-Hydroxyethyl)-4-methylthiazole <=> ADP + 4-Methyl-5-(2-phosphooxyethyl)thiazole (R04448, EC 2.7.1.50). Catalysed by hydroxyethylthiazole kinase: WN53_00570.
2. New starting compound: 4-Amino-5-hydroxymethyl-2-methylpyrimidine => 4-Amino-2-methyl-5-(phosphooxymethyl)pyrimidine. ATP + 4-Amino-5-hydroxymethyl-2-methylpyrimidine <=> ADP + 4-Amino-2-methyl-5-(phosphooxymethyl)pyrimidine (R03471, EC 2.7.1.49). Catalysed by hydroxymethylpyrimidine/phosphomethylpyrimidine kinase: WN53_00565.
3. 4-Amino-2-methyl-5-(phosphooxymethyl)pyrimidine => 4-Amino-5-hydroxymethyl-2-methylpyrimidine diphosphate. Reaction R04509 (WN53_00565), as in step 7 of module M00127.
4. 4-Amino-5-hydroxymethyl-2-methylpyrimidine diphosphate + 4-Methyl-5-(2-phosphooxyethyl)thiazole => Thiamin monophosphate. 4-Amino-5-hydroxymethyl-2-methylpyrimidine diphosphate + 4-Methyl-5-(2-phosphooxyethyl)thiazole <=> Diphosphate + Thiamin monophosphate (R03223, EC 2.5.1.3). Catalysed by thiamine-phosphate pyrophosphorylase: WN53_09945.

## Further reactions
Thiamin monophosphate => Thiamine. Thiamin monophosphate + H2O <=> Thiamine + Orthophosphate (R02135, EC 3.1.3.1, 3.1.3.100). Catalysed by alkaline phosphatase: WN53_16915; ribosome biogenesis GTPase / thiamine phosphate phosphatase: WN53_10240.
Thiamin diphosphate => Thiamin monophosphate. Thiamin diphosphate + H2O <=> Thiamin monophosphate + Orthophosphate (R00615, EC 3.6.1.-). Catalysed by ribosome biogenesis GTPase / thiamine phosphate phosphatase: WN53_10240.
Thiamin diphosphate => Thiamin triphosphate. Thiamin diphosphate + ADP <=> Thiamin triphosphate + AMP (R11319, EC 2.7.4.3). Catalysed by adenylate kinase: adk (WN53_14530).
Thiamine => Thiamin monophosphate. ATP + Thiamine <=> ADP + Thiamin monophosphate (R02134, EC 2.7.1.89). Catalysed by thiamine kinase: WN53_19300.
D-Glyceraldehyde 3-phosphate + Pyruvate => 1-Deoxy-D-xylulose 5-phosphate. Pyruvate + D-Glyceraldehyde 3-phosphate <=> 1-Deoxy-D-xylulose 5-phosphate + CO2 (R05636, EC 2.2.1.7). Catalysed by 1-deoxy-D-xylulose-5-phosphate synthase: WN53_14210.
[Enzyme]-cysteine + L-Cysteine => [Enzyme]-S-sulfanylcysteine. [Enzyme]-cysteine + L-Cysteine <=> [Enzyme]-S-sulfanylcysteine + L-Alanine (R07460, EC 2.8.1.7). Catalysed by cysteine desulfurase: WN53_00785.

## Modules complete in this genome
Thiamine biosynthesis, prokaryotes, AIR (+ DXP/tyrosine) => TMP/TPP (M00127)
Thiamine salvage pathway, HMP/HET => TMP (M00899)
